Biosynthesis of amino acids - Flavobacterium psychrophilum V4-24
KEGG pathway fpw01230
Organism: Flavobacterium psychrophilum V4-24 (Prokaryotes > Bacteria > Bacteroidota > Flavobacterium)
Projected from a reference pathway through KEGG orthologs, so not all of it need apply to this organism.
Only part of this genome's gene assignments is listed here.
Class: Pathway map

Valine/isoleucine biosynthesis, pyruvate => valine / 2-oxobutanoate => isoleucine (module M00019, complete in this genome):
(1) Pyruvate => (S)-2-Acetolactate. (S)-2-Acetolactate + CO2 <=> 2 Pyruvate (R00226, EC 2.2.1.6). Catalysed by acetolactate synthase I/II/III large subunit: IA04_02150; acetolactate synthase I/III small subunit: IA04_02145.
(2) (S)-2-Acetolactate <=> 3-Hydroxy-3-methyl-2-oxobutanoic acid (R05071, EC 1.1.1.86). Catalysed by ketol-acid reductoisomerase: IA04_02140.
(3) 3-Hydroxy-3-methyl-2-oxobutanoic acid => (R)-2,3-Dihydroxy-3-methylbutanoate. (R)-2,3-Dihydroxy-3-methylbutanoate + NADP+ <=> 3-Hydroxy-3-methyl-2-oxobutanoic acid + NADPH + H+ (R04440, EC 1.1.1.86). Catalysed by ketol-acid reductoisomerase: IA04_02140.
Alternative to steps 2-3: (S)-2-Acetolactate => (R)-2,3-Dihydroxy-3-methylbutanoate. (R)-2,3-Dihydroxy-3-methylbutanoate + NADP+ <=> (S)-2-Acetolactate + NADPH + H+ (R04439, EC 1.1.1.86). Catalysed by ketol-acid reductoisomerase: IA04_02140.
(4) (R)-2,3-Dihydroxy-3-methylbutanoate => 3-Methyl-2-oxobutanoic acid. (R)-2,3-Dihydroxy-3-methylbutanoate <=> 3-Methyl-2-oxobutanoic acid + H2O (R04441, EC 4.2.1.9). Catalysed by dihydroxy-acid dehydratase: IA04_02155.
(5) 3-Methyl-2-oxobutanoic acid <=> L-Valine. L-Valine + 2-Oxoglutarate <=> 3-Methyl-2-oxobutanoic acid + L-Glutamate (R01214, EC 2.6.1.42). Catalysed by branched-chain amino acid aminotransferase: IA04_02160, IA04_08380, IA04_09795.
(6) New starting compound: 2-Oxobutanoate => (S)-2-Aceto-2-hydroxybutanoate. Pyruvate + 2-Oxobutanoate <=> (S)-2-Aceto-2-hydroxybutanoate + CO2 (R08648, EC 2.2.1.6). Catalysed by acetolactate synthase I/II/III large subunit: IA04_02150; acetolactate synthase I/III small subunit: IA04_02145.
(7) (S)-2-Aceto-2-hydroxybutanoate <=> (R)-3-Hydroxy-3-methyl-2-oxopentanoate (R05069, EC 1.1.1.86). Catalysed by ketol-acid reductoisomerase: IA04_02140.
(8) (R)-3-Hydroxy-3-methyl-2-oxopentanoate => (R)-2,3-Dihydroxy-3-methylpentanoate. (R)-2,3-Dihydroxy-3-methylpentanoate + NADP+ <=> (R)-3-Hydroxy-3-methyl-2-oxopentanoate + NADPH + H+ (R05068, EC 1.1.1.86). Catalysed by ketol-acid reductoisomerase: IA04_02140.
(9) (R)-2,3-Dihydroxy-3-methylpentanoate => (S)-3-Methyl-2-oxopentanoic acid. (R)-2,3-Dihydroxy-3-methylpentanoate <=> (S)-3-Methyl-2-oxopentanoic acid + H2O (R05070, EC 4.2.1.9). Catalysed by dihydroxy-acid dehydratase: IA04_02155.
(10) (S)-3-Methyl-2-oxopentanoic acid <=> L-Isoleucine. L-Isoleucine + 2-Oxoglutarate <=> (S)-3-Methyl-2-oxopentanoic acid + L-Glutamate (R02199, EC 2.6.1.42). Catalysed by branched-chain amino acid aminotransferase: IA04_02160, IA04_08380, IA04_09795.

Histidine biosynthesis, PRPP => histidine (module M00026, complete in this genome):
(1) 5-Phospho-alpha-D-ribose 1-diphosphate => 1-(5-Phospho-D-ribosyl)-ATP. 1-(5-Phospho-D-ribosyl)-ATP + Diphosphate <=> ATP + 5-Phospho-alpha-D-ribose 1-diphosphate (R01071, EC 2.4.2.17). Catalysed by ATP phosphoribosyltransferase: IA04_04425.
(2) 1-(5-Phospho-D-ribosyl)-ATP => Phosphoribosyl-AMP. 1-(5-Phospho-D-ribosyl)-ATP + H2O <=> Phosphoribosyl-AMP + Diphosphate (R04035, EC 3.6.1.31). Catalysed by phosphoribosyl-AMP cyclohydrolase / phosphoribosyl-ATP pyrophosphohydrolase: IA04_04390.
(3) Phosphoribosyl-AMP => 5-(5-Phospho-D-ribosylaminoformimino)-1-(5-phosphoribosyl)-imidazole-4-carboxamide. Phosphoribosyl-AMP + H2O <=> 5-(5-Phospho-D-ribosylaminoformimino)-1-(5-phosphoribosyl)-imidazole-4-carboxamide (R04037, EC 3.5.4.19). Catalysed by phosphoribosyl-AMP cyclohydrolase / phosphoribosyl-ATP pyrophosphohydrolase: IA04_04390.
(4) 5-(5-Phospho-D-ribosylaminoformimino)-1-(5-phosphoribosyl)-imidazole-4-carboxamide <=> N-(5'-Phospho-D-1'-ribulosylformimino)-5-amino-1-(5''-phospho-D-ribosyl)-4-imidazolecarboxamide (R04640, EC 5.3.1.16). Catalysed by phosphoribosylformimino-5-aminoimidazole carboxamide ribotide isomerase: IA04_04400.
(5) N-(5'-Phospho-D-1'-ribulosylformimino)-5-amino-1-(5''-phospho-D-ribosyl)-4-imidazolecarboxamide => D-erythro-1-(Imidazol-4-yl)glycerol 3-phosphate. N-(5'-Phospho-D-1'-ribulosylformimino)-5-amino-1-(5''-phospho-D-ribosyl)-4-imidazolecarboxamide + L-Glutamine <=> D-erythro-1-(Imidazol-4-yl)glycerol 3-phosphate + 1-(5'-Phosphoribosyl)-5-amino-4-imidazolecarboxamide + L-Glutamate (R04558, EC 4.3.2.10). Catalysed by imidazole glycerol-phosphate synthase subunit HisF: IA04_04395; imidazole glycerol-phosphate synthase subunit HisH: IA04_04405.
(6) D-erythro-1-(Imidazol-4-yl)glycerol 3-phosphate => 3-(Imidazol-4-yl)-2-oxopropyl phosphate. D-erythro-1-(Imidazol-4-yl)glycerol 3-phosphate <=> 3-(Imidazol-4-yl)-2-oxopropyl phosphate + H2O (R03457, EC 4.2.1.19). Catalysed by imidazoleglycerol-phosphate dehydratase / histidinol-phosphatase: IA04_04410.
(7) 3-(Imidazol-4-yl)-2-oxopropyl phosphate => L-Histidinol phosphate. L-Histidinol phosphate + 2-Oxoglutarate <=> 3-(Imidazol-4-yl)-2-oxopropyl phosphate + L-Glutamate (R03243, EC 2.6.1.9). Catalysed by histidinol-phosphate aminotransferase: IA04_04415.
(8) L-Histidinol phosphate => L-Histidinol. L-Histidinol phosphate + H2O <=> L-Histidinol + Orthophosphate (R03013, EC 3.1.3.15). Catalysed by imidazoleglycerol-phosphate dehydratase / histidinol-phosphatase: IA04_04410.
(9) L-Histidinol => L-Histidinal. L-Histidinol + NAD+ <=> L-Histidinal + NADH + H+ (R03012, EC 1.1.1.23). Catalysed by histidinol dehydrogenase: IA04_04420.
(10) L-Histidinal => L-Histidine. L-Histidinal + H2O + NAD+ <=> L-Histidine + NADH + H+ (R01163, EC 1.1.1.23). Catalysed by histidinol dehydrogenase: IA04_04420.

Tryptophan biosynthesis, chorismate => tryptophan (module M00023, complete in this genome):
(1) Chorismate => Anthranilate. Chorismate + Ammonia <=> Anthranilate + Pyruvate + H2O (R00985, EC 4.1.3.27). Catalysed by anthranilate synthase component I: IA04_02475; anthranilate synthase component II: IA04_02470. Alternatively: Chorismate + L-Glutamine <=> Anthranilate + Pyruvate + L-Glutamate (R00986, EC 4.1.3.27). Catalysed by anthranilate synthase component I: IA04_02475; anthranilate synthase component II: IA04_02470.
(2) Anthranilate => N-(5-Phospho-D-ribosyl)anthranilate. N-(5-Phospho-D-ribosyl)anthranilate + Diphosphate <=> Anthranilate + 5-Phospho-alpha-D-ribose 1-diphosphate (R01073, EC 2.4.2.18). Catalysed by anthranilate phosphoribosyltransferase: IA04_02465.
(3) N-(5-Phospho-D-ribosyl)anthranilate <=> 1-(2-Carboxyphenylamino)-1-deoxy-D-ribulose 5-phosphate (R03509, EC 5.3.1.24). Catalysed by phosphoribosylanthranilate isomerase: IA04_02455.
(4) 1-(2-Carboxyphenylamino)-1-deoxy-D-ribulose 5-phosphate => Indoleglycerol phosphate. 1-(2-Carboxyphenylamino)-1-deoxy-D-ribulose 5-phosphate <=> Indoleglycerol phosphate + CO2 + H2O (R03508, EC 4.1.1.48). Catalysed by indole-3-glycerol phosphate synthase: IA04_02460.
(5) Indoleglycerol phosphate => L-Tryptophan. L-Serine + Indoleglycerol phosphate <=> L-Tryptophan + D-Glyceraldehyde 3-phosphate + H2O (R02722, EC 4.2.1.20). Catalysed by tryptophan synthase alpha chain: IA04_02445; tryptophan synthase beta chain: IA04_02450.

Glycolysis, core module involving three-carbon compounds (module M00002, complete in this genome):
(1) Glycerone phosphate <=> D-Glyceraldehyde 3-phosphate. D-Glyceraldehyde 3-phosphate <=> Glycerone phosphate (R01015, EC 5.3.1.1). Catalysed by triosephosphate isomerase (TIM): IA04_06770.
(2) D-Glyceraldehyde 3-phosphate <=> 3-Phospho-D-glyceroyl phosphate. D-Glyceraldehyde 3-phosphate + Orthophosphate + NAD+ <=> 3-Phospho-D-glyceroyl phosphate + NADH + H+ (R01061, EC 1.2.1.12). Catalysed by glyceraldehyde 3-phosphate dehydrogenase (phosphorylating): IA04_05725, IA04_06975, IA04_07720.
(3) 3-Phospho-D-glyceroyl phosphate <=> 3-Phospho-D-glycerate. ATP + 3-Phospho-D-glycerate <=> ADP + 3-Phospho-D-glyceroyl phosphate (R01512, EC 2.7.2.3). Catalysed by phosphoglycerate kinase: pgk (IA04_00020).
(4) 3-Phospho-D-glycerate <=> 2-Phospho-D-glycerate. 2-Phospho-D-glycerate <=> 3-Phospho-D-glycerate (R01518, EC 5.4.2.12). Catalysed by 2,3-bisphosphoglycerate-independent phosphoglycerate mutase: IA04_10465.
(5) 2-Phospho-D-glycerate <=> Phosphoenolpyruvate. 2-Phospho-D-glycerate <=> Phosphoenolpyruvate + H2O (R00658, EC 4.2.1.11). Catalysed by enolase 1/2/3: eno (IA04_06190).
(6) Phosphoenolpyruvate => Pyruvate. ATP + Pyruvate <=> ADP + Phosphoenolpyruvate (R00200, EC 2.7.1.40). Catalysed by pyruvate kinase: IA04_00910.

Pentose phosphate pathway, non-oxidative phase, fructose-6P => ribose-5P (module M00007, complete in this genome):
(1) D-Fructose 6-phosphate + D-Glyceraldehyde 3-phosphate <=> D-Erythrose 4-phosphate + D-Xylulose 5-phosphate (R01067, EC 2.2.1.1). Catalysed by transketolase: IA04_03325, IA04_03330.
(2) D-Erythrose 4-phosphate + D-Fructose 6-phosphate <=> Sedoheptulose 7-phosphate + D-Glyceraldehyde 3-phosphate. Sedoheptulose 7-phosphate + D-Glyceraldehyde 3-phosphate <=> D-Erythrose 4-phosphate + D-Fructose 6-phosphate (R08575, EC 2.2.1.2). Catalysed by transaldolase: IA04_04865.
(3) Sedoheptulose 7-phosphate + D-Glyceraldehyde 3-phosphate <=> D-Ribose 5-phosphate + D-Xylulose 5-phosphate (R01641, EC 2.2.1.1). Catalysed by transketolase: IA04_03325, IA04_03330.
(4) D-Xylulose 5-phosphate <=> D-Ribulose 5-phosphate. D-Ribulose 5-phosphate <=> D-Xylulose 5-phosphate (R01529, EC 5.1.3.1). Catalysed by ribulose-phosphate 3-epimerase: IA04_10020.
(5) D-Ribulose 5-phosphate <=> D-Ribose 5-phosphate. D-Ribose 5-phosphate <=> D-Ribulose 5-phosphate (R01056, EC 5.3.1.6). Catalysed by ribose 5-phosphate isomerase B: IA04_12245.

Citrate cycle, first carbon oxidation, oxaloacetate => 2-oxoglutarate (module M00010, complete in this genome):
(1) Oxaloacetate + Acetyl-CoA => Citrate. Citrate + CoA <=> Acetyl-CoA + H2O + Oxaloacetate (R00351, EC 2.3.3.1). Catalysed by citrate synthase: gltA (IA04_06180).
(2) Citrate => Isocitrate. Citrate <=> cis-Aconitate + H2O (R01325, EC 4.2.1.3). Catalysed by aconitate hydratase: IA04_05450. Then: Isocitrate <=> cis-Aconitate + H2O (R01900, EC 4.2.1.3). Catalysed by aconitate hydratase: IA04_05450. Alternatively: Citrate <=> Isocitrate (R01324, EC 4.2.1.3). Catalysed by aconitate hydratase: IA04_05450.
(3) Isocitrate => 2-Oxoglutarate. Isocitrate + NADP+ <=> Oxalosuccinate + NADPH + H+ (R01899, EC 1.1.1.42). Catalysed by isocitrate dehydrogenase: IA04_09065. Then: Oxalosuccinate <=> 2-Oxoglutarate + CO2 (R00268, EC 1.1.1.42). Catalysed by isocitrate dehydrogenase: IA04_09065. Alternatively: Isocitrate + NADP+ <=> 2-Oxoglutarate + CO2 + NADPH + H+ (R00267, EC 1.1.1.42). Catalysed by isocitrate dehydrogenase: IA04_09065.

Cysteine biosynthesis, homocysteine + serine => cysteine (module M00338, complete in this genome):
(1) L-Serine + L-Homocysteine => L-Cystathionine. L-Serine + L-Homocysteine <=> L-Cystathionine + H2O (R01290, EC 4.2.1.22). Catalysed by cystathionine beta-synthase: IA04_03995, IA04_05615.
(2) L-Cystathionine => L-Cysteine. L-Cystathionine + H2O <=> L-Cysteine + Ammonia + 2-Oxobutanoate (R01001, EC 4.4.1.1). Catalysed by cystathionine gamma-lyase: IA04_01665.

Lysine biosynthesis, succinyl-DAP pathway, aspartate => lysine (module M00016, partly present):
(1) L-Aspartate => 4-Phospho-L-aspartate. ATP + L-Aspartate <=> ADP + 4-Phospho-L-aspartate (R00480, EC 2.7.2.4). Catalysed by aspartate kinase: IA04_01380.
(2) 4-Phospho-L-aspartate => L-Aspartate 4-semialdehyde. L-Aspartate 4-semialdehyde + Orthophosphate + NADP+ <=> 4-Phospho-L-aspartate + NADPH + H+ (R02291, EC 1.2.1.11). Catalysed by aspartate-semialdehyde dehydrogenase: IA04_02530.
(3) L-Aspartate 4-semialdehyde => (2S,4S)-4-Hydroxy-2,3,4,5-tetrahydrodipicolinate. L-Aspartate 4-semialdehyde + Pyruvate <=> (2S,4S)-4-Hydroxy-2,3,4,5-tetrahydrodipicolinate + H2O (R10147, EC 4.3.3.7). Catalysed by 4-hydroxy-tetrahydrodipicolinate synthase: IA04_08885.
(4) (2S,4S)-4-Hydroxy-2,3,4,5-tetrahydrodipicolinate => 2,3,4,5-Tetrahydrodipicolinate. 2,3,4,5-Tetrahydrodipicolinate + NAD+ + H2O <=> (2S,4S)-4-Hydroxy-2,3,4,5-tetrahydrodipicolinate + NADH + H+ (R04198, EC 1.17.1.8). Catalysed by 4-hydroxy-tetrahydrodipicolinate reductase: IA04_05260. Alternatively: 2,3,4,5-Tetrahydrodipicolinate + NADP+ + H2O <=> (2S,4S)-4-Hydroxy-2,3,4,5-tetrahydrodipicolinate + NADPH + H+ (R04199, EC 1.17.1.8). Catalysed by 4-hydroxy-tetrahydrodipicolinate reductase: IA04_05260.
(5) 2,3,4,5-Tetrahydrodipicolinate => N-Succinyl-2-L-amino-6-oxoheptanedioate. Succinyl-CoA + 2,3,4,5-Tetrahydrodipicolinate + H2O <=> CoA + N-Succinyl-2-L-amino-6-oxoheptanedioate (R04365, EC 2.3.1.117). Catalysed by 2,3,4,5-tetrahydropyridine-2,6-dicarboxylate N-succinyltransferase: IA04_07795.
(6) N-Succinyl-2-L-amino-6-oxoheptanedioate => N-Succinyl-LL-2,6-diaminoheptanedioate. N-Succinyl-LL-2,6-diaminoheptanedioate + 2-Oxoglutarate <=> N-Succinyl-2-L-amino-6-oxoheptanedioate + L-Glutamate (R04475, EC 2.6.1.17). Catalysed by acetylornithine/N-succinyldiaminopimelate aminotransferase: IA04_08530.
(7) N-Succinyl-LL-2,6-diaminoheptanedioate => LL-2,6-Diaminoheptanedioate. Reaction R02734.
(8) LL-2,6-Diaminoheptanedioate <=> meso-2,6-Diaminoheptanedioate (R02735, EC 5.1.1.7). Catalysed by diaminopimelate epimerase: IA04_05710.
(9) meso-2,6-Diaminoheptanedioate => L-Lysine. Reaction R00451.

Shikimate pathway, phosphoenolpyruvate + erythrose-4P => chorismate (module M00022, partly present):
(1) Phosphoenolpyruvate + D-Erythrose 4-phosphate => 2-Dehydro-3-deoxy-D-arabino-heptonate 7-phosphate. Reaction R01826.
(2) 2-Dehydro-3-deoxy-D-arabino-heptonate 7-phosphate => 3-Dehydroquinate. 2-Dehydro-3-deoxy-D-arabino-heptonate 7-phosphate <=> 3-Dehydroquinate + Orthophosphate (R03083, EC 4.2.3.4). Catalysed by 3-dehydroquinate synthase: IA04_08205.
(3) 3-Dehydroquinate => 3-Dehydroshikimate. 3-Dehydroquinate <=> 3-Dehydroshikimate + H2O (R03084, EC 4.2.1.10). Catalysed by 3-dehydroquinate dehydratase II: IA04_09860.
(4) 3-Dehydroshikimate => Shikimate. Reaction R02413.
(5) Shikimate => Shikimate 3-phosphate. ATP + Shikimate <=> ADP + Shikimate 3-phosphate (R02412, EC 2.7.1.71). Catalysed by shikimate kinase: IA04_06840.
(6) Shikimate 3-phosphate => 5-O-(1-Carboxyvinyl)-3-phosphoshikimate. Phosphoenolpyruvate + Shikimate 3-phosphate <=> Orthophosphate + 5-O-(1-Carboxyvinyl)-3-phosphoshikimate (R03460, EC 2.5.1.19). Catalysed by 3-phosphoshikimate 1-carboxyvinyltransferase: IA04_01095.
(7) 5-O-(1-Carboxyvinyl)-3-phosphoshikimate => Chorismate. 5-O-(1-Carboxyvinyl)-3-phosphoshikimate <=> Chorismate + Orthophosphate (R01714, EC 4.2.3.5). Catalysed by chorismate synthase: IA04_03750.

Phenylalanine biosynthesis, chorismate => phenylpyruvate => phenylalanine (module M00024, partly present):
(1) Chorismate <=> Prephenate (R01715, EC 5.4.99.5). Catalysed by chorismate mutase: IA04_01140.
(2) Prephenate => Phenylpyruvate. Prephenate <=> Phenylpyruvate + H2O + CO2 (R01373, EC 4.2.1.51). Catalysed by prephenate dehydratase: IA04_01150.
(3) Phenylpyruvate => L-Phenylalanine. L-Phenylalanine + 2-Oxoglutarate <=> Phenylpyruvate + L-Glutamate (R00694, EC 2.6.1.1, 2.6.1.9). Catalysed by aspartate aminotransferase: IA04_01960, IA04_08145; histidinol-phosphate aminotransferase: IA04_04415.

Serine biosynthesis, glycerate-3P => serine (module M00020, partly present):
(1) 3-Phospho-D-glycerate <=> 3-Phosphonooxypyruvate. 3-Phospho-D-glycerate + NAD+ <=> 3-Phosphonooxypyruvate + NADH + H+ (R01513, EC 1.1.1.95). Catalysed by D-3-phosphoglycerate dehydrogenase / 2-oxoglutarate reductase: IA04_00255, IA04_03095.
(2) 3-Phosphonooxypyruvate <=> O-Phospho-L-serine. O-Phospho-L-serine + 2-Oxoglutarate <=> 3-Phosphonooxypyruvate + L-Glutamate (R04173, EC 2.6.1.52). Catalysed by phosphoserine aminotransferase: IA04_03100.
(3) O-Phospho-L-serine => L-Serine. Reaction R00582.

Formaldehyde assimilation, ribulose monophosphate pathway (module M00345, partly present):
(1) D-Ribulose 5-phosphate + Formaldehyde <=> D-arabino-Hex-3-ulose 6-phosphate. Reaction R05338.
(2) D-arabino-Hex-3-ulose 6-phosphate <=> D-Fructose 6-phosphate. Reaction R05339.
(3) D-Fructose 6-phosphate <=> D-Fructose 1,6-bisphosphate. ATP + D-Fructose 6-phosphate <=> ADP + D-Fructose 1,6-bisphosphate (R00756, EC 2.7.1.11). Catalysed by 6-phosphofructokinase 1: IA04_07725.
(4) D-Fructose 1,6-bisphosphate <=> D-Glyceraldehyde 3-phosphate. D-Fructose 1,6-bisphosphate <=> Glycerone phosphate + D-Glyceraldehyde 3-phosphate (R01068, EC 4.1.2.13). Catalysed by fructose-bisphosphate aldolase, class II: IA04_01500.

Further reactions:
N-Acetyl-L-glutamate 5-semialdehyde => N-Acetylornithine. N-Acetylornithine + 2-Oxoglutarate <=> N-Acetyl-L-glutamate 5-semialdehyde + L-Glutamate (R02283, EC 2.6.1.11). Catalysed by acetylornithine/N-succinyldiaminopimelate aminotransferase: IA04_08530.
2,3,4,5-Tetrahydrodipicolinate => LL-2,6-Diaminoheptanedioate. LL-2,6-Diaminoheptanedioate + 2-Oxoglutarate <=> 2,3,4,5-Tetrahydrodipicolinate + L-Glutamate + H2O (R07613, EC 2.6.1.83). Catalysed by LL-diaminopimelate aminotransferase: IA04_01145.
L-Threonine => 2-Oxobutanoate. L-Threonine <=> 2-Oxobutanoate + Ammonia (R00996, EC 4.3.1.19). Catalysed by threonine dehydratase: IA04_02135.
L-Methionine => S-Adenosyl-L-methionine. Orthophosphate + Diphosphate + S-Adenosyl-L-methionine <=> ATP + L-Methionine + H2O (R00177, EC 2.5.1.6). Catalysed by S-adenosylmethionine synthetase: IA04_01195.
(S)-1-Pyrroline-5-carboxylate => L-Proline. L-Proline + NADP+ <=> (S)-1-Pyrroline-5-carboxylate + NADPH + H+ (R01251, EC 1.5.1.2). Catalysed by pyrroline-5-carboxylate reductase: IA04_00265.
3-(4-Hydroxyphenyl)pyruvate => L-Tyrosine. L-Tyrosine + 2-Oxoglutarate <=> 3-(4-Hydroxyphenyl)pyruvate + L-Glutamate (R00734, EC 2.6.1.1, 2.6.1.9). Catalysed by aspartate aminotransferase: IA04_01960, IA04_08145; histidinol-phosphate aminotransferase: IA04_04415.
L-Arogenate => L-Phenylalanine. L-Arogenate <=> L-Phenylalanine + H2O + CO2 (R00691, EC 4.2.1.51). Catalysed by prephenate dehydratase: IA04_01150.
L-Serine => O-Acetyl-L-serine. L-Serine + Acetyl-CoA <=> O-Acetyl-L-serine + CoA (R00586, EC 2.3.1.30). Catalysed by serine O-acetyltransferase: IA04_05885, IA04_05910.
D-Ribose 5-phosphate => 5-Phospho-alpha-D-ribose 1-diphosphate. ATP + D-Ribose 5-phosphate <=> AMP + 5-Phospho-alpha-D-ribose 1-diphosphate (R01049, EC 2.7.6.1). Catalysed by ribose-phosphate pyrophosphokinase: IA04_00670.
L-Aspartate <=> Oxaloacetate. L-Aspartate + 2-Oxoglutarate <=> Oxaloacetate + L-Glutamate (R00355, EC 2.6.1.1). Catalysed by aspartate aminotransferase: IA04_01960, IA04_08145.
L-Aspartate => L-Asparagine. ATP + L-Aspartate + L-Glutamine + H2O <=> AMP + Diphosphate + L-Asparagine + L-Glutamate (R00578, EC 6.3.5.4). Catalysed by asparagine synthase (glutamine-hydrolysing): IA04_02540, IA04_09750.
L-Glutamate => L-Glutamine. ATP + L-Glutamate + Ammonia <=> ADP + Orthophosphate + L-Glutamine (R00253, EC 6.3.1.2). Catalysed by glutamine synthetase: IA04_02635.
L-Threonine <=> Glycine. L-Threonine <=> Glycine + Acetaldehyde (R00751, EC 4.1.2.48). Catalysed by threonine aldolase: IA04_04010.
Glycine <=> L-Serine. 5,10-Methylenetetrahydrofolate + Glycine + H2O <=> Tetrahydrofolate + L-Serine (R00945, EC 2.1.2.1). Catalysed by glycine hydroxymethyltransferase: glyA (IA04_03315).
L-Serine => Pyruvate. L-Serine <=> Pyruvate + Ammonia (R00220, EC 4.3.1.17, 4.3.1.19). Catalysed by L-serine dehydratase: IA04_04060; threonine dehydratase: IA04_02135.
(S)-1-Pyrroline-5-carboxylate => L-Proline. L-Proline + NAD+ <=> (S)-1-Pyrroline-5-carboxylate + NADH + H+ (R01248, EC 1.5.1.2). Catalysed by pyrroline-5-carboxylate reductase: IA04_00265.
L-Phenylalanine => L-Tyrosine. Tetrahydrobiopterin + L-Phenylalanine + Oxygen <=> Dihydrobiopterin + L-Tyrosine + H2O (R01795, EC 1.14.16.1). Catalysed by phenylalanine-4-hydroxylase: IA04_09505.
L-Histidinol => L-Histidine. L-Histidinol + 2 NAD+ + H2O <=> L-Histidine + 2 NADH + 2 H+ (R01158, EC 1.1.1.23). Catalysed by histidinol dehydrogenase: IA04_04420.
L-Leucine <=> 4-Methyl-2-oxopentanoate. L-Leucine + 2-Oxoglutarate <=> 4-Methyl-2-oxopentanoate + L-Glutamate (R01090, EC 2.6.1.42). Catalysed by branched-chain amino acid aminotransferase: IA04_02160, IA04_08380, IA04_09795.

Modules complete in this genome:
Valine/isoleucine biosynthesis, pyruvate => valine / 2-oxobutanoate => isoleucine (M00019)
Tryptophan biosynthesis, chorismate => tryptophan (M00023)
Histidine biosynthesis, PRPP => histidine (M00026)
Cysteine biosynthesis, homocysteine + serine => cysteine (M00338)
Citrate cycle, first carbon oxidation, oxaloacetate => 2-oxoglutarate (M00010)
Glycolysis, core module involving three-carbon compounds (M00002)
PRPP biosynthesis, ribose-5P => PRPP (M00005)
Pentose phosphate pathway, non-oxidative phase, fructose-6P => ribose-5P (M00007)
Isoleucine biosynthesis, threonine => 2-oxobutanoate => isoleucine (M00570)
